Pseudomonas_E_yamanorum_MAG_01__testmultiplegenomes_RAST_fbamodel_SEED_model (TheMEMOLab/SalmonMicrobialGenomeAtlas_SMGA): Lipopolysaccharide biosynthesis
Organism: an organism or community that the file does not name
16 reactions and 8 genes.
The model file names no subsystems; reactions are grouped by the subsystem or pathway that their identifiers have in BiGG, VMH, KEGG or MetaCyc, so a group may be only a fragment of its pathway.

1. 3 Hydroxytetradecanoly acyl carrier protein UDP N acetyl glucosamine 3 O 3 hydroxytetradecanoyltransferase (rxn06729_c0), EC 2.3.1.129
   UDP-N-acetylglucosamine + H+ + HMA → UDP-3-O-(beta-hydroxymyristoyl)-N-acetylglucosamine + ACP  (cytosol_0)
   Genes: Pseudomonas_E_yamanorum_MAG_01__testmultiplegenomes.RAST.CDS.1899 or (Pseudomonas_E_yamanorum_MAG_01__testmultiplegenomes.RAST.CDS.790 or Pseudomonas_E_yamanorum_MAG_01__testmultiplegenomes.RAST.CDS.791)

2. UDP 3 O 3R 3 hydroxymyristoyl N acetylglucosamine amidohydrolase (rxn03146_c0), EC 3.5.1.108
   H2O + UDP-3-O-(beta-hydroxymyristoyl)-N-acetylglucosamine ⇌ Acetate + UDP-3-O-(beta-hydroxymyristoyl)-D-glucosamine  (cytosol_0)
   Genes: Pseudomonas_E_yamanorum_MAG_01__testmultiplegenomes.RAST.CDS.2995

3. 3R 3 hydroxymyristoyl acyl carrier protein UDP 3 O 3R 3 hydroxymyristoyl alpha D glucosamine N acetyltransferase (rxn06723_c0), EC 2.3.1.191
   UDP-3-O-(beta-hydroxymyristoyl)-D-glucosamine + HMA → UDP-2,3-bis(3-hydroxytetradecanoyl)glucosamine + ACP  (cytosol_0)
   Genes: Pseudomonas_E_yamanorum_MAG_01__testmultiplegenomes.RAST.CDS.1897

4. UDP 2 3 bis3 hydroxytetradecanoylglucosamine 2 3 bis 3 hydroxytetradecanoyl alpha D glucosaminyl 1 phosphate 2 3 bis3 hydroxytetradecanoyl glucosaminyltransferase (rxn03159_c0), EC 2.4.1.182
   UDP-2,3-bis(3-hydroxytetradecanoyl)glucosamine + Lipid X ⇌ UDP + Lipid A disaccharide  (cytosol_0)
   Genes: Pseudomonas_E_yamanorum_MAG_01__testmultiplegenomes.RAST.CDS.1900

5. ATP 2 3 2 3 tetrakis3 hydroxytetradecanoyl D glucosaminyl beta D 1 6 glucosaminyl alpha phosphate 4 O phosphotransferase (rxn03181_c0), EC 2.7.1.130
   ATP + Lipid A disaccharide → Lipid IV(A) + H+ + ADP  (cytosol_0)
   Genes: unknown gene

6. CMP 3 deoxy D manno oct 2 ulosonate lipid IVA 3 deoxy D manno oct 2 ulosonate transferase (rxn03182_c0), EC 2.4.99.12
   CMP-KDO + Lipid IV(A) → H+ + CMP + KDO-lipid IV(A)  (cytosol_0)
   Genes: unknown gene

7. CMP 3 deoxy D manno oct 2 ulosonate KDO lipid IVA 3 deoxy D manno oct 2 ulosonate transferase (rxn03439_c0), EC 2.4.99.13
   CMP-KDO + KDO-lipid IV(A) → H+ + kdo2-lipid iva + CMP  (cytosol_0)
   Genes: unknown gene

8. Endotoxin Synthesis (lauroyl transferase) (rxn06865_c0), EC 2.3.1.-, 2.3.1.241
   kdo2-lipid iva + Dodecanoyl-ACP → Lauroyl-KDO2-lipid IV(A) + ACP  (cytosol_0)
   Genes: Pseudomonas_E_yamanorum_MAG_01__testmultiplegenomes.RAST.CDS.118

9. Endotoxin Synthesis (myristoyl transferase) (rxn06848_c0), EC 2.3.1.-
   Lauroyl-KDO2-lipid IV(A) + Myristoyl-ACP → ACP + kdo2-lipid a  (cytosol_0)
   Genes: unknown gene

10. UDP 2 3 bis3R 3 hydroxymyristoyl alpha D glucosamine 2 3 bis3R 3 hydroxymyristoyl beta D glucosaminyl 1 phosphate phosphohydrolase (rxn03130_c0), EC 3.6.1.54
   UDP-2,3-bis(3-hydroxytetradecanoyl)glucosamine + H2O → UMP + 2 H+ + Lipid X  (cytosol_0)
   Genes: unknown gene

11. CTP:3-deoxy-D-manno-octulosonate cytidylyltransferase (rxn02405_c0), EC 2.7.7.38
   KDO + CTP → PPi + H+ + CMP-KDO  (cytosol_0)
   Genes: unknown gene

12. D glycero beta D manno heptose 7 phosphate aldose ketose isomerase (rxn03917_c0), EC 5.3.1.28
   Sedoheptulose7-phosphate → D-Glycero-D-manno-heptose7-phosphate  (cytosol_0)
   Genes: unknown gene

13. ATP D glycero beta D manno heptose 7 phosphate 1 phosphotransferase (rxn03918_c0), EC 2.7.1.167
   ATP + D-Glycero-D-manno-heptose7-phosphate → ADP + H+ + D-Glycero-D-manno-heptose1-7-bisphosphate  (cytosol_0)
   Genes: Pseudomonas_E_yamanorum_MAG_01__testmultiplegenomes.RAST.CDS.2696 or Pseudomonas_E_yamanorum_MAG_01__testmultiplegenomes.RAST.CDS.2696

14. D glycero beta D manno heptose 1 7 bisphosphate 7 phosphohydrolase (rxn03919_c0), EC 3.1.3.82
   H2O + D-Glycero-D-manno-heptose1-7-bisphosphate → Phosphate + D-Glycero-D-manno-heptose1-phosphate  (cytosol_0)
   Genes: unknown gene

15. ATP D glycero beta D manno heptose 1 phosphate adenylyltransferase (rxn03916_c0), EC 2.7.7.70
   ATP + D-Glycero-D-manno-heptose1-phosphate → PPi + ADP-D-glycero-D-manno-heptose  (cytosol_0)
   Genes: Pseudomonas_E_yamanorum_MAG_01__testmultiplegenomes.RAST.CDS.2696 or Pseudomonas_E_yamanorum_MAG_01__testmultiplegenomes.RAST.CDS.2696

16. ADP-D-glycero-D-manno-heptose 6-epimerase (rxn03511_c0), EC 5.1.3.20
   ADP-D-glycero-D-manno-heptose → ADP-L-glycero-D-manno-heptose  (cytosol_0)
   Genes: unknown gene

Genes: Pseudomonas_E_yamanorum_MAG_01__testmultiplegenomes.RAST.CDS.2696, Pseudomonas_E_yamanorum_MAG_01__testmultiplegenomes.RAST.CDS.1900, Pseudomonas_E_yamanorum_MAG_01__testmultiplegenomes.RAST.CDS.1897, Pseudomonas_E_yamanorum_MAG_01__testmultiplegenomes.RAST.CDS.2995, Pseudomonas_E_yamanorum_MAG_01__testmultiplegenomes.RAST.CDS.118, Pseudomonas_E_yamanorum_MAG_01__testmultiplegenomes.RAST.CDS.1899, Pseudomonas_E_yamanorum_MAG_01__testmultiplegenomes.RAST.CDS.790, Pseudomonas_E_yamanorum_MAG_01__testmultiplegenomes.RAST.CDS.791